valproate beta-oxidation in [Clostridium] innocuum
Subsystem of Clostridium_innocuum_HFG2 (aitorres2/Analysis-of-Metabolic-Interactions-in-a-Synthetic-Consortium-Including-Butyrogenic-Gut-Microbes), a genome-scale metabolic model of [Clostridium] innocuum. It holds 61 reactions and 6 genes.

1. Succinyl-CoA:acetyl-CoA C-acyltransferase (rxn00598_c0), EC 2.3.1.9, 2.3.1.16
   CoA + 3-Oxoadipyl-CoA => Acetyl-CoA + Succinyl-CoA  (cytosol)
   Genes: contig_5_40512_41693 or contig_5_39095_40291

2. acetyl-CoA:propanoyl-CoA 2-C-acetyltransferase (rxn00676_c0), EC 2.3.1.9, 2.3.1.16
   Acetyl-CoA + Propionyl-CoA <=> CoA + 2-Methylacetoacetyl-CoA  (cytosol)
   Genes: contig_5_40512_41693 or contig_5_39095_40291

3. butanoyl-CoA:acetyl-CoA C-butanoyltransferase (rxn00874_c0), EC 2.3.1.9, 2.3.1.16
   Acetyl-CoA + Butyryl-CoA <=> CoA + 3-Oxohexanoyl-CoA  (cytosol)
   Genes: contig_5_40512_41693 or contig_5_39095_40291

4. (S)-Hydroxyhexanoyl-CoA:NAD+ oxidoreductase (rxn03249_c0), EC 1.1.1.35
   NAD + (S)-Hydroxyhexanoyl-CoA <=> H+ + NADH + 3-Oxohexanoyl-CoA  (cytosol)
   Genes: contig_5_35675_34839

5. Octanoyl-CoA:acetyl-CoA C-acyltransferase (rxn02680_c0), EC 2.3.1.9, 2.3.1.16
   Acetyl-CoA + Octanoyl-CoA <=> CoA + 3-Oxodecanoyl-CoA  (cytosol)
   Genes: contig_5_40512_41693 or contig_5_39095_40291

6. (S)-Hydroxydecanoyl-CoA:NAD+ oxidoreductase (rxn03244_c0), EC 1.1.1.35
   NAD + (S)-Hydroxydecanoyl-CoA <=> H+ + NADH + 3-Oxodecanoyl-CoA  (cytosol)
   Genes: contig_5_35675_34839

7. myristoyl-CoA:acetylCoA C-myristoyltransferase (rxn02804_c0), EC 2.3.1.9, 2.3.1.16
   Acetyl-CoA + Myristoyl-CoA <=> CoA + 3-Oxopalmitoyl-CoA  (cytosol)
   Genes: contig_5_40512_41693 or contig_5_39095_40291

8. (S)-3-Hydroxyhexadecanoyl-CoA:NAD+ oxidoreductase (rxn03239_c0), EC 1.1.1.35
   NAD + (S)-3-Hydroxyhexadecanoyl-CoA <=> H+ + NADH + 3-Oxopalmitoyl-CoA  (cytosol)
   Genes: contig_5_35675_34839

9. Decanoyl-CoA:acetyl-CoA C-acyltransferase (rxn03243_c0), EC 2.3.1.9, 2.3.1.16
   Acetyl-CoA + Decanoyl-CoA <=> CoA + 3-Oxododecanoyl-CoA  (cytosol)
   Genes: contig_5_40512_41693 or contig_5_39095_40291

10. (S)-3-Hydroxydodecanoyl-CoA:NAD+ oxidoreductase (rxn03242_c0), EC 1.1.1.35
   NAD + (S)-3-Hydroxydodecanoyl-CoA <=> H+ + NADH + 3-Oxododecanoyl-CoA  (cytosol)
   Genes: contig_5_35675_34839

11. Hexanoyl-CoA:acetyl-CoA C-acyltransferase (rxn03248_c0), EC 2.3.1.9, 2.3.1.16
   Acetyl-CoA + Hexanoyl-CoA <=> CoA + 3-Oxooctanoyl-CoA  (cytosol)
   Genes: contig_5_40512_41693 or contig_5_39095_40291

12. (S)-Hydroxyoctanoyl-CoA:NAD+ oxidoreductase (rxn03246_c0), EC 1.1.1.35
   NAD + (S)-Hydroxyoctanoyl-CoA <=> H+ + NADH + 3-Oxooctanoyl-CoA  (cytosol)
   Genes: contig_5_35675_34839

13. rxn03796 (rxn03796_c0), EC 2.3.1.9, 2.3.1.16
   CoA + Benzoyl acetyl-CoA <=> H+ + Acetyl-CoA + Benzoyl-CoA  (cytosol)
   Genes: contig_5_40512_41693 or contig_5_39095_40291

14. Acyl-CoA:acetyl-CoA C-acyltransferase (rxn05831_c0), EC 2.3.1.9, 2.3.1.16
   Acetyl-CoA + Acyl-CoA <=> CoA + 3-Oxoacyl-CoA  (cytosol)
   Genes: contig_5_40512_41693 or contig_5_39095_40291

15. (3S)-3-Hydroxyacyl-CoA:NAD+ oxidoreductase (rxn06037_c0), EC 1.1.1.35
   NAD + (S)-3-Hydroxyacyl-CoA <=> H+ + NADH + 3-Oxoacyl-CoA  (cytosol)
   Genes: contig_5_35675_34839

16. Lauroyl-CoA:acetyl-CoA C-acyltransferase (rxn06510_c0), EC 2.3.1.9, 2.3.1.16
   Acetyl-CoA + Lauroyl-CoA <=> CoA + 3-Oxotetradecanoyl-CoA  (cytosol)
   Genes: contig_5_40512_41693 or contig_5_39095_40291

17. (S)-3-Hydroxytetradecanoyl-CoA:NAD+ oxidoreductase (rxn06777_c0), EC 1.1.1.35
   H+ + NADH + 3-Oxotetradecanoyl-CoA => NAD + (S)-3-Hydroxytetradecanoyl-CoA  (cytosol)
   Genes: contig_5_35675_34839

18. (S)-3-Hydroxytetradecanoyl-CoA hydro-lyase (rxn03241_c0), EC 4.2.1.17
   (S)-3-Hydroxytetradecanoyl-CoA <=> H2O + (2E)-Tetradecenoyl-CoA  (cytosol)
   Genes: contig_5_34738_33959

19. rxn07681 (rxn07681_c0), EC 2.3.1.9, 2.3.1.16
   Acetyl-CoA + OPC6-CoA <=> CoA + 3-Oxo-OPC8-CoA  (cytosol)
   Genes: contig_5_40512_41693 or contig_5_39095_40291

20. rxn07680 (rxn07680_c0), EC 1.1.1.35
   NAD + 3-Hydroxy-OPC8-CoA <=> H+ + NADH + 3-Oxo-OPC8-CoA  (cytosol)
   Genes: contig_5_35675_34839

21. rxn07685 (rxn07685_c0), EC 2.3.1.9, 2.3.1.16
   Acetyl-CoA + OPC4-CoA <=> CoA + 3-Oxo-OPC6-CoA  (cytosol)
   Genes: contig_5_40512_41693 or contig_5_39095_40291

22. rxn07684 (rxn07684_c0), EC 1.1.1.35
   NAD + 3-Hydroxy-OPC6-CoA <=> H+ + NADH + 3-Oxo-OPC6-CoA  (cytosol)
   Genes: contig_5_35675_34839

23. rxn07689 (rxn07689_c0), EC 2.3.1.9, 2.3.1.16
   Acetyl-CoA + (+)-7-Isojasmonic acid CoA <=> CoA + 3-Oxo-OPC4-CoA  (cytosol)
   Genes: contig_5_40512_41693 or contig_5_39095_40291

24. rxn07688 (rxn07688_c0), EC 1.1.1.35
   NAD + 3-Hydroxy-OPC4-CoA <=> H+ + NADH + 3-Oxo-OPC4-CoA  (cytosol)
   Genes: contig_5_35675_34839

25. rxn07727 (rxn07727_c0), EC 2.3.1.9, 2.3.1.16
   Acetyl-CoA + (4Z,7Z,10Z,13Z,16Z,19Z)-Docosahexaenoyl-CoA <=> CoA + (6Z,9Z,12Z,15Z,18Z,21Z)-3-Oxotetracosahexa-6,9,12,15,18,21-enoyl-CoA  (cytosol)
   Genes: contig_5_40512_41693 or contig_5_39095_40291

26. rxn07743 (rxn07743_c0), EC 2.3.1.9, 2.3.1.16
   Acetyl-CoA + (4Z,7Z,10Z,13Z,16Z)-Docosapentaenoyl-CoA <=> CoA + (6Z,9Z,12Z,15Z,18Z)-3-Oxotetracosapenta-6,9,12,15,18-enoyl-CoA  (cytosol)
   Genes: contig_5_40512_41693 or contig_5_39095_40291

27. 7-methyl-3-oxo-6-octenoyl-CoA:acetyl-CoA C-acyltransferase (rxn07880_c0), EC 2.3.1.9, 2.3.1.16
   CoA + 7-Methyl-3-oxo-6-octenoyl-CoA <=> Acetyl-CoA + 5-Methylhex-4-enoyl-CoA  (cytosol)
   Genes: contig_5_40512_41693 or contig_5_39095_40291

28. 3-methylcrotonyl-CoA:acetyl-CoA C-acyltransferase (rxn07884_c0), EC 2.3.1.9, 2.3.1.16
   CoA + 5-Methyl-3-oxo-4-hexenoyl-CoA <=> H+ + Acetyl-CoA + Dimethylacryloyl-CoA  (cytosol)
   Genes: contig_5_40512_41693 or contig_5_39095_40291

29. 3-Hydroxyisopentyl-CoA hydro-lyase (rxn02888_c0), EC 4.2.1.17
   3-Hydroxyisovaleryl-CoA <=> H2O + H+ + Dimethylacryloyl-CoA  (cytosol)
   Genes: contig_5_34738_33959

30. (S)-3-Hydroxybutanoyl-CoA:NAD+ oxidoreductase (rxn01451_c0), EC 1.1.1.35
   NAD + (S)-3-Hydroxybutyryl-CoA <=> H+ + NADH + Acetoacetyl-CoA  (cytosol)
   Genes: contig_5_35675_34839

31. 3-Hydroxypropionyl-CoA hydro-lyase (rxn02181_c0), EC 4.2.1.116
   3-Hydroxypropanoyl-CoA <=> H2O + Acrylyl-CoA  (cytosol)
   Genes: contig_5_34738_33959

32. (S)-3-Hydroxydodecanoyl-CoA hydro-lyase (rxn02911_c0), EC 4.2.1.17
   (S)-3-Hydroxydodecanoyl-CoA <=> H2O + (2E)-Dodecenoyl-CoA  (cytosol)
   Genes: contig_5_34738_33959

33. (2S,3S)-3-Hydroxy-2-methylbutanoyl-CoA hydro-liase (rxn02934_c0), EC 4.2.1.17
   2-methyl-3-hydroxy-butyryl-CoA <=> H2O + Tiglyl-CoA  (cytosol)
   Genes: contig_5_34738_33959

34. 2-methyl-branched-chain-acyl-CoA:NAD+ 2-oxidoreductase (rxn02267_c0), EC 1.3.8.5, 1.3.1.52
   H+ + NADH + Tiglyl-CoA => NAD + 2-Methylbutyryl-CoA  (cytosol)
   Genes: contig_11_42352_43485 or contig_5_38749_37613

35. Enoyl-CoA-hydratase-1 (rxn13450_c0), EC 4.2.1.17
   H2O + H+ + Tiglyl-CoA <=> 3-Hydroxy-2-methyl-butyryl-CoA  (cytosol)
   Genes: contig_5_34738_33959

36. (S)-3-Hydroxyisobutyryl-CoA hydro-lyase (rxn02949_c0), EC 4.2.1.17
   H2O + Methacrylyl-CoA <=> (S)-3-Hydroxyisobutyryl-CoA  (cytosol)
   Genes: contig_5_34738_33959

37. (S)-3-Hydroxyhexadecanoyl-CoA hydro-lyase (rxn03240_c0), EC 4.2.1.17
   (S)-3-Hydroxyhexadecanoyl-CoA <=> H2O + (2E)-Hexadecenoyl-CoA  (cytosol)
   Genes: contig_5_34738_33959

38. (S)-Hydroxydecanoyl-CoA hydro-lyase (rxn03245_c0), EC 4.2.1.17
   (S)-Hydroxydecanoyl-CoA <=> H2O + (2E)-Decenoyl-CoA  (cytosol)
   Genes: contig_5_34738_33959

39. (S)-Hydroxyoctanoyl-CoA hydro-lyase (rxn03247_c0), EC 4.2.1.17
   (S)-Hydroxyoctanoyl-CoA <=> H2O + (2E)-Octenoyl-CoA  (cytosol)
   Genes: contig_5_34738_33959

40. (S)-Hydroxyhexanoyl-CoA hydro-lyase (rxn03250_c0), EC 4.2.1.17
   (S)-Hydroxyhexanoyl-CoA <=> H2O + (2E)-Hexenoyl-CoA  (cytosol)
   Genes: contig_5_34738_33959

41. 3alpha,7alpha,24-trihydroxy-5beta-cholestanoyl-CoA:NAD+ oxidoreductase (rxn03287_c0), EC 1.1.1.35
   NAD + 3alpha,7alpha,24-Trihydroxy-5beta-cholestanoyl-CoA <=> H+ + NADH + 3alpha,7alpha-Dihydroxy-5beta-24-oxocholestanoyl-CoA  (cytosol)
   Genes: contig_5_35675_34839

42. acetyl-CoA C-acyltransferase, putative / 3-ketoacyl-CoA thiolase, putative (rxn03288_c0), EC 2.3.1.9, 2.3.1.16
   CoA + 3alpha,7alpha-Dihydroxy-5beta-24-oxocholestanoyl-CoA => Propionyl-CoA + Chenodeoxyglycocholoyl-CoA  (cytosol)
   Genes: contig_5_40512_41693 or contig_5_39095_40291

43. 3alpha,7alpha,12alpha,24-tetrahydroxy-5beta-cholestanoyl-CoA:NAD+ oxidoreductase (rxn03289_c0), EC 1.1.1.35
   NAD + 3alpha,7alpha,12alpha,24-Tetrahydroxy-5beta-cholestanoyl-CoA <=> H+ + NADH + 3alpha,7alpha,12alpha-Trihydroxy-5beta-24-oxocholestanoyl-CoA  (cytosol)
   Genes: contig_5_35675_34839

44. 3alpha,7alpha,12alpha,24-tetrahydroxy-5beta-cholestanoyl-CoA:NAD+ oxidoreductase (rxn15495_c0), EC 1.1.1.35
   NAD + (24R,25R)-3alpha,7alpha,12alpha,24-Tetrahydroxy-5beta-cholestan-26- oyl-CoA <=> H+ + NADH + 3alpha,7alpha,12alpha-Trihydroxy-5beta-24-oxocholestanoyl-CoA  (cytosol)
   Genes: contig_5_35675_34839

45. (3S)-3-Hydroxyacyl-CoA:NAD+ oxidoreductase (rxn03860_c0), EC 1.1.1.35
   NAD + (Hydroxymethylphenyl)succinyl-CoA <=> H+ + NADH + Benzoylsuccinyl-CoA  (cytosol)
   Genes: contig_5_35675_34839

46. cis-2-Methyl-5-isopropylhexa-2,5-dienoyl-CoA hydro-lyase (rxn04274_c0), EC 4.2.1.17
   H2O + cis-2-Methyl-5-isopropylhexa-2,5-dienoyl-CoA <=> 3-Hydroxy-2,6-dimethyl-5-methylene-heptanoyl-CoA  (cytosol)
   Genes: contig_5_34738_33959

47. trans-2-Methyl-5-isopropylhexa-2,5-dienoyl-CoA hydro-lyase (rxn04275_c0), EC 4.2.1.17
   H2O + trans-2-Methyl-5-isopropylhexa-2,5-dienoyl-CoA <=> 3-Hydroxy-2,6-dimethyl-5-methylene-heptanoyl-CoA  (cytosol)
   Genes: contig_5_34738_33959

48. (S)-3-hydroxyacyl-CoA:NAD+ oxidoreductase (rxn04750_c0), EC 1.1.1.35
   H+ + NADH + 3-Oxoadipyl-CoA => NAD + (3S)-3-Hydroxyadipyl-CoA  (cytosol)
   Genes: contig_5_35675_34839

49. (3S)-3-hydroxyacyl-CoA hydro-lyase (rxn04751_c0), EC 4.2.1.17
   H2O + 5-Carboxy-2-pentenoyl-CoA <=> H+ + (3S)-3-Hydroxyadipyl-CoA  (cytosol)
   Genes: contig_5_34738_33959

50. (3S)-3-Hydroxyacyl-CoA hydro-lyase (rxn06216_c0), EC 4.2.1.17
   (S)-3-Hydroxyacyl-CoA <=> H2O + trans-2-Enoyl-CoA  (cytosol)
   Genes: contig_5_34738_33959

51. (3R)-3-Hydroxyacyl-CoA hydro-lyase (rxn06347_c0), EC 4.2.1.17
   (R)-3-Hydroxyacyl-CoA <=> H2O + cis-2,3-Dehydroacyl-CoA  (cytosol)
   Genes: contig_5_34738_33959

52. rxn07679 (rxn07679_c0), EC 4.2.1.17
   3-Hydroxy-OPC8-CoA <=> H2O + trans-2-Enoyl-OPC8-CoA  (cytosol)
   Genes: contig_5_34738_33959

53. rxn07683 (rxn07683_c0), EC 4.2.1.17
   3-Hydroxy-OPC6-CoA <=> H2O + trans-2-Enoyl-OPC6-CoA  (cytosol)
   Genes: contig_5_34738_33959

54. rxn07687 (rxn07687_c0), EC 4.2.1.17
   3-Hydroxy-OPC4-CoA <=> H2O + trans-2-Enoyl-OPC4-CoA  (cytosol)
   Genes: contig_5_34738_33959

55. 3-hydroxy-5-methylhex-4-enoyl-CoA hydro-lyase (rxn07882_c0), EC 4.2.1.17
   H2O + (2E)-5-Methylhexa-2,4-dienoyl-CoA <=> 3-Hydroxy-5-methylhex-4-enoyl-CoA  (cytosol)
   Genes: contig_5_34738_33959

56. 3-hydroxy-5-methylhex-4-enoyl-CoA:NAD+ oxidoreductase (rxn07883_c0), EC 1.1.1.35
   NAD + 3-Hydroxy-5-methylhex-4-enoyl-CoA <=> H+ + NADH + 5-Methyl-3-oxo-4-hexenoyl-CoA  (cytosol)
   Genes: contig_5_35675_34839

57. 3-hydroxyacyl-CoA dehydratase (3-hydroxyoctadecanoyl-CoA) (rxn08413_c0), EC 4.2.1.17
   (S)-3-Hydroxyoctadecanoyl-CoA <=> H2O + (2E)-Octadecenoyl-CoA  (cytosol)
   Genes: contig_5_34738_33959

58. 3-hydroxyacyl-CoA dehydrogenase (3-oxooctadecanoyl-CoA) (rxn08700_c0), EC 1.1.1.35
   NAD + (S)-3-Hydroxyoctadecanoyl-CoA => H+ + NADH + 3-Oxostearoyl-CoA  (cytosol)
   Genes: contig_5_35675_34839

59. 3-ketoacyl-CoA thiolase (rxn08767_c0), EC 2.3.1.9, 2.3.1.16
   CoA + 3-Oxostearoyl-CoA => H+ + Acetyl-CoA + Palmitoyl-CoA  (cytosol)
   Genes: contig_5_40512_41693 or contig_5_39095_40291

60. Enoyl-CoA hydratase (rxn11152_c0), EC 4.2.1.17
   H2O + H+ + Methacrylyl-CoA <=> 3-Hydroxyisobutyryl-CoA  (cytosol)
   Genes: contig_5_34738_33959

61. 3-Hydroxy-2-methylpropanoate:NAD+ oxidoreductase (rxn15510_c0), EC 1.1.1.35
   NAD + (2R)-3-hydroxy-2-methylpropanoate <=> H+ + NADH + (2S)-2-methyl-3-oxopropanoate  (cytosol)
   Genes: contig_5_35675_34839